Toluene degradation in Alloprevotella tannerae ATCC 51259
Subsystem of 626522.3 (emmamglass/bacterialvaginosis_interactions), a genome-scale metabolic model of Alloprevotella tannerae ATCC 51259. It holds 4 reactions and 3 genes.
The model file names no subsystems; reactions are grouped by the subsystem or pathway that their identifiers have in BiGG, VMH, KEGG or MetaCyc, so a group may be only a fragment of its pathway.
Identifiers like mtai:Mtai_v1c03880 are KEGG genes, often of other species, which seem to stand in for this genome's matching genes.

- 2-Chloro-5-methyl-cis-dienelactone + H2O <-> 2-Chloro-5-methylmaleylacetate + H+ in the cytosol. Dienelactone Hydrolase (EC 3.1.1.45), encoded by mtai:Mtai_v1c03880 or thc:TCCBUS3UF1_17280.
- 3-Chloro-2-methylmaleylacetate + H+ -> 3-Chloro-2-methyldienelactone + H2O in the cytosol. Dienelactone Hydrolase (EC 3.1.1.45), encoded by mtai:Mtai_v1c03880 or thc:TCCBUS3UF1_17280.
- Toluol + NADPH + O2 + H+ -> o-Cresol + H2O + NADP in the cytosol. Toluene,NADPH:oxogen oxidoreductase (2-hydroxylating) (EC 1.14.13.7), encoded by aber:BSR55_16110.
- NADPH + O2 + H+ + o-Cresol -> 3-Methylcatechol + H2O + NADP in the cytosol. o-Cresol,NADPH:oxogen oxidoreductase (2-hydroxylating) (EC 1.14.13.7), encoded by aber:BSR55_16110.